Histidine Degradation in Agrobacterium fabrum str. C58
Subsystem of Agrobacterium tumefaciens str. C58 SEED model (ModelSEED/ProjectNotebooks), a genome-scale metabolic model of Agrobacterium fabrum str. C58. It holds 5 reactions and 6 genes.

reaction | equation | compartment | EC | gene rule | PMID
rxn01642: 4-imidazolone-5-propanoate amidohydrolase | H2O + 4-Imidazolone-5-propanoate -> N-Formimino-L-glutamate | cytosol | 3.5.2.7 | peg.3294 | -
rxn01640: N-Formimino-L-glutamate iminohydrolase | H2O + N-Formimino-L-glutamate <-> NH3 + N-Formyl-L-glutamate | cytosol | 3.5.3.13 | peg.3295 | -
rxn00375: N-Formyl-L-glutamate amidohydrolase | H2O + N-Formyl-L-glutamate <-> L-Glutamate + Formate | cytosol | 3.5.1.68 | peg.3292 | -
rxn02085: 4,5-Dihydro-4-oxo-5-imidazolepropanoate hydro-lyase | 4-Imidazolone-5-propanoate <-> H2O + Urocanate | cytosol | 4.2.1.49 | peg.3291 | -
rxn00867: L-Histidine ammonia-lyase | L-Histidine -> NH3 + Urocanate | cytosol | 4.3.1.3 | peg.3091 or peg.3293 | -

Genes: peg.3292, peg.3295, peg.3294, peg.3291, peg.3091, peg.3293